One subsystem of workspace (SysBioChalmers/LiverCellMetabolismSimulation), a genome-scale metabolic model of Homo sapiens: 9 reactions and 4 genes.

- 2 H+ + 2 O2- -> H2O2 + O2 in the cytosol. HMR_3960 (EC 1.15.1.1), encoded by SOD3 or SOD2 or SOD1.
- 2 H2O2 -> 2 H2O + O2 in the cytosol. HMR_3980 (EC 1.11.1.6), encoded by CAT.
- 2 H2O2 -> 2 H2O + O2 in the mitochondrion. HMR_3982 (EC 1.11.1.6), encoded by CAT.
- bilirubin + bilirubin-bisglucuronoside -> 2 bilirubin-monoglucuronoside in the endoplasmic reticulum. HMR_4767 (EC 2.4.1.95), no gene assigned.
- hydroxide <-> hydroxyl radical in the cytosol. HMR_6608, no gene assigned.
- 2 H+ + 2 O2- -> H2O2 + O2 in the compartment s. HMR_8409 (EC 1.15.1.1), encoded by SOD3.
- 2 H+ + 2 O2- -> H2O2 + O2 in the mitochondrion. HMR_8410 (EC 1.15.1.1), encoded by SOD2.
- 2 H+ + 2 O2- -> H2O2 + O2 in the nucleus. HMR_8413 (EC 1.15.1.1), encoded by SOD1.
- 2 H+ + 2 O2- -> H2O2 + O2 in the compartment p. HMR_8415 (EC 1.15.1.1), encoded by SOD1.

Subsystem: ROS detoxification